metaCyc (sthiele/pyasp): cutin biosynthesis
Organism: an organism or community that the file does not name
9 reactions.
The model file names no subsystems; reactions are grouped by the subsystem or pathway that their identifiers have in BiGG, VMH, KEGG or MetaCyc, so a group may be only a fragment of its pathway.

1. RXN-1064
   a lipid hydroperoxide: HO2R + 18-hydroxyoleate: C18H33O3 ⇌ 9,10-epoxy-18-hydroxystearate: C18H33O4 + an alcohol: HOR  (CCO-CYTOSOL)

2. RXN-9804
   a lipid hydroperoxide: HO2R + oleate: C18H33O2 ⇌ 9,10-epoxystearate: C18H33O3 + an alcohol: HOR  (CCO-CYTOSOL)

3. RXN-9805
   H+: H + 9,10-epoxystearate: C18H33O3 + oxygen: O2 + NADPH: C21H26N7O17P3 ⇌ 9,10-epoxy-18-hydroxystearate: C18H33O4 + H2O: H2O + NADP+: C21H25N7O17P3  (CCO-CYTOSOL)

4. 16-hydroxypalmitate,NADPH:oxygen oxidoreductase (10-hydroxylating) (RXN-1062)
   H+: H + 16-hydroxypalmitate: C16H31O3 + NADPH: C21H26N7O17P3 + oxygen: O2 ⇌ 10,16-dihydroxypalmitate: C16H31O4 + NADP+: C21H25N7O17P3 + H2O: H2O  (CCO-CYTOSOL)

5. RXN-9802
   16-hydroxypalmitate: C16H31O3 + NADP+: C21H25N7O17P3 ⇌ H+: H + 16-oxo-palmitate: C16H29O3 + NADPH: C21H26N7O17P3  (CCO-CYTOSOL)

6. RXN-9803
   16-oxo-palmitate: C16H29O3 + NADP+: C21H25N7O17P3 + H2O: H2O ⇌ 2 H+: H + hexadecanedioate: C16H28O4 + NADPH: C21H26N7O17P3  (CCO-CYTOSOL)

7. 9,10-dihydroxystearate,NADPH:oxygen oxidoreductase (18-hydroxylating) (RXN-9807)
   H+: H + 9,10-dihydroxystearate: C18H35O4 + oxygen: O2 + NADPH: C21H26N7O17P3 ⇌ 9,10,18-trihydroxystearate: C18H35O5 + H2O: H2O + NADP+: C21H25N7O17P3  (CCO-CYTOSOL)

8. 9,10-epoxy-18-hydroxystearate hydrolase (RXN-1065)
   9,10-epoxy-18-hydroxystearate: C18H33O4 + H2O: H2O ⇌ 9,10,18-trihydroxystearate: C18H35O5  (CCO-CYTOSOL)

9. 9,10-epoxystearate hydrolase (RXN-9806)
   9,10-epoxystearate: C18H33O3 + H2O: H2O ⇌ 9,10-dihydroxystearate: C18H35O4  (CCO-CYTOSOL)